blankName (QuantitativeBiology/ai-hackathon-humangem): Bile acid biosynthesis (part 2 of 2)
Organism: Homo sapiens
256 reactions and 94 genes.

reaction | equation | compartment | EC | gene rule | PMID
MAR01756 | 3,7,24THCA + ATP + CoA -> 3,7,24THCA-CoA + AMP + PPi | cytosol | 6.2.1.7 | SLC27A5 or SLC27A2 | 10479480, 10749848, 11980911
MAR01760 | 25(R)TetraHCA-CoA -> (24R,25R)3alpha,7alpha,12alpha,24-tetrahydroxy-5beta-cholestanoyl-CoA | peroxisome | 5.1.99.4 | AMACR | 7649182, 11060344, 10655068
MAR01761 | 3,7,24THCA-CoA -> (24R,25R)3alpha,7alpha,24-trihydroxy-5beta-cholestanoyl-CoA | peroxisome | 5.1.99.4 | AMACR | 7649182, 11060344, 10655068
cholesterol,NADPH:oxygen oxidoreductase (5alpha,6alpha-epoxidizing) | cholesterol + H+ + NADPH + O2 -> 27-hydroxycholesterol + H2O + NADP+ | mitochondria | 1.14.13.15 | CYP27A1 | 1708392
cholest-5-ene-3beta,26-diol,[NADPH---hemoprotein reductase]:oxygen oxidoreductase (7alpha-hydroxylating) | 27-hydroxycholesterol + H+ + NADPH + O2 -> cholest-5-ene-3beta,7alpha,27-triol + H2O + NADP+ | cytosol | 1.14.13.100 | CYP7B1 | 10588945
MAR01766 | cholest-5-ene-3beta,7alpha,27-triol + NAD+ -> 4-cholesten-7alpha,27-diol-3-one + H+ + NADH | cytosol | 1.1.1.181 | HSD3B7 | 12679481, 11067870
MAR01767 | 4-cholesten-7alpha,27-diol-3-one + H+ + NADPH + O2 -> 4-cholesten-7alpha,12alpha,27-triol-3-one + H2O + NADP+ | cytosol | 1.14.13.95 | CYP8B1 | 10051404
MAR01768 | 4-cholesten-7alpha,12alpha,27-triol-3-one + H+ + NADPH -> 5beta-cholestan-7alpha,12alpha,27-triol-3-one + NADP+ | cytosol | 1.3.1.3 | AKR1D1 | 7508385
MAR01770 | 5beta-cholestan-7alpha,12alpha,27-triol-3-one + H+ + NADPH -> 5beta-cholestane-3alpha,7alpha,12alpha,26-tetrol + NADP+ | cytosol | 1.1.1.50 | AKR1C4 | 11158055
MAR01769 | 4-cholesten-7alpha,27-diol-3-one + H+ + NADPH -> 5beta-cholestan-7alpha,27-diol-3-one + NADP+ | cytosol | 1.3.1.3 | AKR1D1 | 7508385
MAR01771 | 5beta-cholestan-7alpha,27-diol-3-one + H+ + NADPH -> 5beta-cholestane-3alpha,7alpha,26-triol + NADP+ | cytosol | 1.1.1.50 | AKR1C4 | 11158055
MAR01684 | 3alpha,7alpha-dihydroxy-5beta-cholestan-26-al + H+ + NADH <-> 5beta-cholestane-3alpha,7alpha,26-triol + NAD+ | cytosol | 1.1.1.1 | ADHFE1 or ADH6 or ADH1A or ADH7 or ADH1B or ADH5 or ADH4 or ADH1C | 5487878, 6338006, 6379302
MAR03216 | cholest-5-ene-3beta,7alpha,27-triol + H+ + 2 NADPH + 2 O2 -> 3 H2O + 2 NADP+ + 3beta,7alpha-dihydroxy-5-cholestenoate | cytosol | 2.1.1.13 | - | 9660774
MAR02938 | NADP+ + 3beta,7alpha-dihydroxy-5-cholestenoate <-> H+ + NADPH + 7alpha-hydroxy-3-oxo-4-cholestenoic acid | cytosol | - | - | 9660774
MAR01776 | cholesterol + H+ + NADPH + O2 -> 25-hydroxycholesterol + H2O + NADP+ | endoplasmic reticulum | 1.14.99.38 | CH25H | 9852097
cholest-5-ene-3beta,25-diol,[NADPH---hemoprotein reductase]:oxygen oxidoreductase (7alpha-hydroxylating) | 25-hydroxycholesterol + H+ + NADPH + O2 -> cholest-5-ene-3beta,7alpha,25-triol + H2O + NADP+ | endoplasmic reticulum | 1.14.13.100 | CYP7B1 | 10588945
cholest-5-ene-3beta,7alpha,25-triol:NAD+ 3-oxidoreductase | 7alpha,25-dihydroxy-4-cholesten-3-one + H+ + NADH <-> cholest-5-ene-3beta,7alpha,25-triol + NAD+ | endoplasmic reticulum | - | HSD3B7 | -
MAR01781 | cholesterol + H+ + NADPH + O2 -> 20-hydroxycholesterol + H2O + NADP+ | endoplasmic reticulum | 1.14.99.38 | CH25H | 9852097
MAR01783 | 20-hydroxycholesterol + NAD+ -> 7alpha-hydroxycholest-4-en-3-one + H+ + NADH | endoplasmic reticulum | 1.1.1.145, 5.3.3.1 | HSD3B1 or HSD3B2 | 11067870, 11454857, 10599696, 1401999
cholesterol 26-hydroxylase | cholesterol + H+ + NADPH + O2 -> 26-hydroxycholesterol + H2O + NADP+ | mitochondria | 1.14.99.38 | CH25H | 9852097
MAR01790 | 26-hydroxycholesterol + NADP+ <-> 3beta-hydroxy-5-cholestenal + H+ + NADPH | mitochondria | 1.14.13.15 | CYP27A1 | 9660774
MAR01792 | 3beta-hydroxy-5-cholestenal + H2O + NADP+ <-> 3beta-hydroxy-5-cholestene-27-oate + 2 H+ + NADPH | mitochondria | 1.14.13.15 | CYP27A1 | 9660774
MAR01794 | 3beta-hydroxy-5-cholestene-27-oate + H+ + NADPH + O2 -> 3beta,7alpha-dihydroxy-5-cholestenoate + H2O + NADP+ | mitochondria | 1.14.13.15 | CYP27A1 | 9660774
MAR01796 | 3beta,7alpha-dihydroxy-5-cholestenoate + NADP+ -> 7alpha-hydroxy-3-oxo-4-cholestenoic acid + H+ + NADPH | mitochondria | 1.14.13.15 | CYP27A1 | 9660774
cholest-5-ene-3beta,26-diol,[NADPH---hemoprotein reductase]:oxygen oxidoreductase (7alpha-hydroxylating) | 26-hydroxycholesterol + H+ + NADPH + O2 -> cholest-5-ene-3beta,7alpha,27-triol + H2O + NADP+ | mitochondria | 1.14.13.- | CYP2E1 or CYP27A1 | 11181760, 11067870, 11454857
cholest-5-ene-3beta,26-diol,[NADPH---hemoprotein reductase]:oxygen oxidoreductase (7alpha-hydroxylating) | cholest-5-ene-3beta,7alpha,27-triol + H+ + 2 NADPH + 2 O2 -> 3beta,7alpha-dihydroxy-5-cholestenoate + 3 H2O + 2 NADP+ | mitochondria | 1.14.13.15 | CYP27A1 | 9660774
MAR03259 | 26-hydroxycholesterol + NAD+ <-> H+ + NADH + 7alpha-hydroxycholest-4-en-3-one | mitochondria | 3.5.1.14 | - | -
Steroid Delta-Isomerase | NAD+ + 20-hydroxycholesterol <-> H+ + NADH + 7alpha-hydroxycholest-4-en-3-one | mitochondria | 5.3.3.1 | HSD3B1 or HSD3B2 | 10599696, 11067870, 11454857, 1401999
3Alpha-Hydroxysteroid 3-Dehydrogenase (Si-Specific) | 5beta-cholestane-3alpha,7alpha-diol + 2 NADP+ <-> 2 H+ + 2 NADPH + 7alpha-hydroxycholest-4-en-3-one | mitochondria | 1.1.1.50 | - | 11454857
cholesterol 26-hydroxylase | cholesterol + H+ + NADPH + O2 -> 26-hydroxycholesterol + H2O + NADP+ | endoplasmic reticulum | 1.14.99.38 | CH25H | 9852097
MAR01787 | 26-hydroxycholesterol + NAD+ -> 7alpha-hydroxycholest-4-en-3-one + H+ + NADH | endoplasmic reticulum | - | - | -
Oxysterol 7Alpha-Hydroxylase | 26-hydroxycholesterol + H+ + NADPH + O2 -> H2O + NADP+ + cholest-5-ene-3beta,7alpha,27-triol | endoplasmic reticulum | - | CYP7B1 | -
cholesterol 26-hydroxylase | cholesterol + H+ + NADPH + O2 -> 26-hydroxycholesterol + H2O + NADP+ | cytosol | 1.14.99.38 | CH25H | 9852097
cholest-5-ene-3beta,26-diol,[NADPH---hemoprotein reductase]:oxygen oxidoreductase (7alpha-hydroxylating) | 26-hydroxycholesterol + H+ + NADPH + O2 -> cholest-5-ene-3beta,7alpha,27-triol + H2O + NADP+ | cytosol | 1.14.13.- | CYP2E1 or CYP27A1 | 11181760, 11067870, 11454857
MAR02936 | 26-hydroxycholesterol + NADP+ <-> H+ + NADPH + 3beta-hydroxy-5-cholestenal | cytosol | 5.3.3.1 | - | 9660774
MAR02939 | H2O + NADP+ + 3beta-hydroxy-5-cholestenal <-> 2 H+ + NADPH + 3beta-hydroxy-5-cholestene-27-oate | cytosol | 1.14.13.67 | - | 9660774
MAR02937 | H+ + NADPH + O2 + 3beta-hydroxy-5-cholestene-27-oate -> H2O + NADP+ + 3beta,7alpha-dihydroxy-5-cholestenoate | cytosol | - | - | 9660774
MAR01810 | 5beta-cholestan-3alpha,7alpha,12alpha-triol + H+ + NADPH + O2 -> 5beta-cholestane-3alpha,7alpha,12alpha,25-tetrol + H2O + NADP+ | endoplasmic reticulum | 1.14.13.67 | CYP3A4 | 11454857, 9931427, 10706592
MAR01811 | 5beta-cholestane-3alpha,7alpha,12alpha,25-tetrol + H+ + NADPH + O2 -> 5beta-cholestane-3alpha,7alpha,12alpha,24s,25-pentol + H2O + NADP+ | endoplasmic reticulum | 1.14.13.15 | CYP27A1 | 11454857
MAR01813 | 3alpha,7alpha,12alpha,25-tetrahydroxy-5beta-cholestane-24-one + H+ + NADPH <-> 5beta-cholestane-3alpha,7alpha,12alpha,24s,25-pentol + NADP+ | endoplasmic reticulum | 1.1.1.- | HSD17B14 or HSD3B7 or DHRS2 or HTATIP2 or RDH10 or MDH1B or RDH12 or CBR4 or CTBP1 or RDH13 or BDH2 or HSD11B1L or SDR9C7 or SDR16C5 or HSD11B2 or SDR42E2 or SDR42E1 or WWOX or AKR1C1 or ADH5 or AKR1B10 or HSD17B11 or AKR1C4 or HSD17B8 or AKR1B15 or RDH14 | 9931427, 10706592
MAR01815 | 5beta-cholestane-3alpha,7alpha,12alpha,25-tetrol + H+ + NADPH + O2 -> 5beta-cholestane-3alpha,7alpha,12alpha,23,25-pentol + H2O + NADP+ | endoplasmic reticulum | 1.14.13.67 | CYP3A4 | 10706592, 11454857, 9931427
MAR01817 | 5beta-cholestane-3alpha,7alpha,12alpha,25-tetrol + H+ + NADPH + O2 -> 5beta-cholestane-3alpha,7alpha,12alpha,24r,25-pentol + H2O + NADP+ | endoplasmic reticulum | 1.14.13.67 | CYP3A4 | 11454857, 9931427, 10706592
MAR01819 | 5beta-cholestane-3alpha,7alpha,12alpha,25-tetrol + H+ + NADPH + O2 -> 5beta-cholestane-3alpha,7alpha,12alpha,25,27-pentol + H2O + NADP+ | endoplasmic reticulum | 1.14.13.67 | CYP3A4 | 11454857, 9931427, 10706592
MAR01831 | cholate + H2O + NADP+ -> 3alpha,12alpha-dihydroxy-5beta-cholanate + H+ + NADPH + O2 | endoplasmic reticulum | 1.14.13.17 | CYP7A1 | 12393855, 11344576
MAR01833 | 3alpha,12alpha-dihydroxy-5beta-cholanate + ATP + CoA -> AMP + deoxycholoyl-CoA + PPi | endoplasmic reticulum | 6.2.1.7 | SLC27A5 or SLC27A2 | 6639941
UDP-Glucuronosyltransferase (UGT) ER (deoxycholic acid) | 3alpha,12alpha-dihydroxy-5beta-cholanate + UDP-glucuronate -> UDP + Deoxycholic acid-24glucuronide, CDA-24G | endoplasmic reticulum | 2.4.1.17 | UGT2B7 or UGT2A1 | 23756265, 21995321
UDP-Glucuronosyltransferase (UGT) ER (deoxycholic acid) | 3alpha,12alpha-dihydroxy-5beta-cholanate + UDP-glucuronate -> UDP + Deoxycholic acid-3glucuronide, CDA-3G | endoplasmic reticulum | 2.4.1.17 | UGT2B7 or UGT2A1 | 23756265, 21995321
MAR01837 | CoA + H+ + taurodeoxycholate <-> deoxycholoyl-CoA + taurine | peroxisome | 2.3.1.65 | BAAT | 11980911, 11980911, 10884298
MAR01842 | ATP + lithocholate + taurine -> AMP + H+ + PPi + taurolithocholate | peroxisome | 6.2.1.-, 2.3.1.65 | BAAT | 11980911, 11980911
lithocholate,[reduced NADPH---hemoprotein reductase]:oxygen oxidoreductase (6alpha-hydroxylating) | 2 H+ + lithocholate + NADPH + O2 -> H2O + hyodeoxycholate + NADP+ | cytosol | 1.14.13.97 | CYP3A4 | -
UDP-Glucuronosyltransferase (UGT) cytosolic (hyodeoxycholic acid) | hyodeoxycholate + UDP-glucuronate -> H+ + UDP + Hyodeoxycholic acid-24glucuronide, HDCA-24G | cytosol | 2.4.1.17 | UGT2A3 or UGT2A1 or UGT1A3 | 10529008, 8244999, 21995321, 23756265
UDP-Glucuronosyltransferase (UGT) cytosolic (hyodeoxycholic acid) | hyodeoxycholate + UDP-glucuronate -> H+ + UDP + Hyodeoxycholic acid-6glucuronide, HDCA-6G | cytosol | 2.4.1.17 | UGT2A3 or UGT2B4 or UGT2B7 or UGT2A1 | 10529008, 8244999, 23756265
MAR10121 | ATP + CoA + hyodeoxycholate -> AMP + H+ + PPi + hyodeoxycholoyl-CoA | cytosol | 6.2.1.7 | - | -
MAR10122 | H2O + hyodeoxycholoyl-CoA -> CoA + hyodeoxycholate | cytosol | - | - | -
MAR10124 | glycine + hyodeoxycholoyl-CoA -> CoA + H+ + glycohyodeoxycholic acid | cytosol | - | - | -
MAR01839 | H+ + lithocholate + NADPH + O2 -> 3alpha,12alpha-dihydroxy-5beta-cholanate + H2O + NADP+ | cytosol | 1.14.13.95 | CYP8B1 | 11980911
MAR01840 | H+ + lithocholate + NADPH + O2 -> 3alpha,12alpha-dihydroxy-5beta-cholanate + H2O + NADP+ | endoplasmic reticulum | 1.14.13.95 | CYP8B1 | 11980911
MAR01844 | ATP + glycine + lithocholate -> AMP + glycolithocholate + H+ + PPi | cytosol | 6.2.1.-, 2.3.1.65 | BAAT | 11980911, 11980911
MAR01846 | glycolithocholate + PAPS -> H+ + PAP + sulfoglycolithocholate | cytosol | 2.8.2.14 | SULT2A1 | -
MAR01845 | ATP + glycine + lithocholate -> AMP + glycolithocholate + H+ + PPi | peroxisome | 6.2.1.-, 2.3.1.65 | BAAT | 11980911, 11980911
L-Cysteine:oxygen oxidoreductase | cysteine + O2 -> 3-sulfinoalanine + 2 H+ | cytosol | 1.13.11.20 | CDO1 | 7524679
3-sulfino-L-alanine carboxy-lyase | 3-sulfinoalanine + 2 H+ -> CO2 + hypotaurine | cytosol | 4.1.1.15, 4.1.1.29 | GAD1 or GAD2 or CSAD | 1516767, 6128735, 6956856
MAR08063 | 2 3-sulfinoalanine + 2 H+ + O2 -> 2 L-cysteate | cytosol | - | - | -
3-sulfo-L-alanine carboxy-lyase (taurine-forming) | H+ + L-cysteate -> CO2 + taurine | cytosol | 4.1.1.15, 4.1.1.29 | GAD1 or GAD2 or CSAD | -
Cysteamine:oxygen oxidoreductase | cysteamine + O2 -> H+ + hypotaurine | cytosol | 1.13.11.19 | ADO | 17153586, 17581819, 3657558
MAR08064 | 2 3-sulfinoalanine + 2 H+ + O2 -> 2 L-cysteate | mitochondria | - | - | -
Cytochrome P450, Family 46, Subfamily A, Polypeptide 1 | cholesterol + H+ + NADPH + O2 -> H2O + NADP+ + 24-hydroxycholesterol | endoplasmic reticulum | - | CYP46A1 | -
Oxysterol 7-Alpha-Hydroxylase | H+ + NADPH + O2 + 24-hydroxycholesterol -> H2O + NADP+ + cholest-5-ene-3beta,7alpha,24(S)-triol | endoplasmic reticulum | 1.14.13.15 | CYP39A1 | -
Steroid Delta-Isomerase | NAD+ + 7alpha-hydroxycholesterol <-> 7alpha-hydroxycholest-4-en-3-one + H+ + NADH | cytosol | 5.3.3.1 | - | 10599696, 11067870, 11454857, 1401999
7alpha-Hydroxy-5beta-cholestan-3-one:NADP+ delta4-oxidoreductase | 7alpha-hydroxycholest-4-en-3-one + H+ + NADPH -> 7alpha-hydroxy-5beta-cholestan-3-one + NADP+ | cytosol | 1.3.1.3, 1.3.99.6 | AKR1D1 | 7508385
3alpha,7alpha-Dihydroxy-5beta-cholestane:NADP+ oxidoreductase (B-specific) | 7alpha-hydroxy-5beta-cholestan-3-one + H+ + NADPH -> 5beta-cholestane-3alpha,7alpha-diol + NADP+ | cytosol | 1.1.1.213, 1.1.1.50 | AKR1C2 or AKR1C1 or AKR1C3 or AKR1C4 | 1554355, 1591235, 3459552
MAR01681 | 5beta-cholestane-3alpha,7alpha-diol + H+ + NADPH + O2 -> 5beta-cholestane-3alpha,7alpha,26-triol + H2O + NADP+ | cytosol | 1.14.13.15 | CYP27A1 | 1708392, 2019602, 9660774
MAR02935 | 5beta-cholestane-3alpha,7alpha-diol + H+ + NADPH + O2 -> H2O + NADP+ + 5beta-cholestane-3alpha,7alpha,27-triol | cytosol | 1.1.1.1 | - | 11454857
MAR02883 | NAD+ + 5beta-cholestane-3alpha,7alpha,27-triol <-> 3alpha,7alpha-dihydroxy-5beta-cholestan-26-al + H+ + NADH | cytosol | 1.5.3.11 | - | 9660774
3alpha,7alpha-Dihydroxy-5beta-cholestan-26-al:NAD+ oxidoreductase | 3alpha,7alpha-dihydroxy-5beta-cholestan-26-al + H2O + NAD+ <-> 3alpha,7alpha-dihydroxy-5beta-cholestanate + 2 H+ + NADH | cytosol | 1.2.1.3 | ALDH3A2 or ALDH2 or ALDH1B1 or ALDH9A1 or ALDH7A1 | 11182138, 8155713, 9538213
3alpha,7alpha-dihydroxy-5beta-cholestanate:CoA ligase (AMP-forming) | 3alpha,7alpha-dihydroxy-5beta-cholestanate + ATP + CoA -> 25(R)DHCA-CoA + AMP + PPi | cytosol | 6.2.1.28, 6.2.1.7 | SLC27A5 or SLC27A2 | 10479480, 10749848, 11980911
Propionyl Coenzyme A C2-Trimethyltridecanoyltransferase | 25(R)DHCA-CoA + CoA + O2 -> chenodeoxycholoyl-CoA + H2O + propanoyl-CoA | cytosol | 2.3.1.154 | - | 10706581
chenodeoxycholoyl-CoA hydrolase | chenodeoxycholoyl-CoA + H2O -> chenodiol + CoA + H+ | cytosol | 3.1.2.2 | ACOT7 or ACOT2 or BAAT or ACOT4 or ACOT1 or ACOT6 | 11673457, 11454857, 10944470, 10817395
chenodeoxycholate:CoA ligase (AMP-forming) | ATP + chenodiol + CoA -> AMP + chenodeoxycholoyl-CoA + PPi | cytosol | 6.2.1.7 | SLC27A5 or SLC27A2 | 10749848, 10884298, 15026425, 438652, 6173037
3alpha,7alpha-dihydroxy-5beta-cholanoyl-CoA:glycine N-choloyltransferase | chenodeoxycholoyl-CoA + glycine -> CoA + glycochenodeoxycholate | cytosol | 2.3.1.65 | BAAT | 12810727, 6884990
Glycochenodeoxycholic acid sulfotransferase | glycochenodeoxycholate + PAPS -> H+ + PAP + Glycochenodeoxycholic acid 3-sulfate | cytosol | 2.8.2.14 | SULT2A1 | 16949895, 19131563, 25210150
MAR01729 | chenodiol + PAPS -> H+ + PAP + sulfochenodeoxycholate | cytosol | 2.8.2.14 | SULT2A1 | 19131563, 16949895
MAR01730 | H2O + sulfochenodeoxycholate -> chenodiol + H+ + sulfate | cytosol | 3.1.6.2 | STS | 1606923, 10049998
Formation of 7-Ketolithocholate | chenodiol + H+ + NADPH + O2 -> 2 H2O + NADP+ + 7-Ketolithocholate | cytosol | - | - | 11344576, 6631218
Formation of Ursodeoxycholate | H+ + NADPH + 7-Ketolithocholate -> NADP+ + ursodeoxycholate | cytosol | - | - | 11344576, 6631218
Formation of Ursodeoxycholyl Coa | ATP + CoA + ursodeoxycholate -> AMP + PPi + Ursodeoxycholyl Coenzyme A | cytosol | - | - | 11344576, 6631218
Formation of Glycoursodeoxycholate | glycine + Ursodeoxycholyl Coenzyme A -> CoA + glycoursodeoxycholate | cytosol | - | BAAT | 11344576, 6631218
Transport of Bile Acid, Glycoursodeoxycholate, Active Transport | ATP [cytosol] + glycoursodeoxycholate [cytosol] + H2O [cytosol] -> ADP [cytosol] + glycoursodeoxycholate [extracellular] + H+ [cytosol] + Pi [cytosol] | several | - | ABCB11 or ABCC3 or ABCC11 | 19498215
Glycoursodeoxycholic acid sulfotransferase | glycoursodeoxycholate + PAPS -> H+ + PAP + Glycoursodeoxycholic acid 3-sulfate | cytosol | 2.8.2.14 | SULT2A1 | 16949895, 19131563, 25210150
Ursodeoxycholic acid sulfotransferase | PAPS + ursodeoxycholate -> H+ + PAP + Ursodeoxycholic acid 3-sulfate | cytosol | 2.8.2.14 | SULT2A1 | 16949895, 19131563, 25210150
MAR10128 | ATP + CoA + ursodeoxycholate -> AMP + PPi + ursodeoxycholoyl-CoA | cytosol | - | - | -
MAR10129 | H2O + ursodeoxycholoyl-CoA -> CoA + H+ + ursodeoxycholate | cytosol | - | - | -
MAR10131 | glycine + ursodeoxycholoyl-CoA -> CoA + glycoursodeoxycholate | cytosol | - | - | -
3-dehydro-chenodehydroxycholic acid formation | chenodiol + H+ + NADPH + O2 -> 2 H2O + NADP+ + 3-Dehydrochenodeoxychollyc acid; 7oxo-3alpha-hydroxy-5beta-cholan-24-oic acid | cytosol | 1.14.13.97 | CYP3A4 | 15708356, 17263554
UDP-Glucuronosyltransferase (UGT) cytosolic (chenodeoxycholic acid) | chenodiol + UDP-glucuronate -> UDP + Chenodeoxycholic acid-24glucuronide, CDCA-24G | cytosol | 2.4.1.17 | UGT2A3 or UGT2A1 or UGT1A3 | 17058234, 23756265, 25210150
UDP-Glucuronosyltransferase (UGT) cytosolic (chenodeoxycholic acid) | chenodiol + UDP-glucuronate -> UDP + Chenodeoxycholic acid-3glucuronide, CDCA-3G | cytosol | 2.4.1.17 | UGT2A3 or UGT2B7 or UGT2A1 | 17058234, 23756265, 25210150, 16749861, 10529008
Chenodeoxycholic acid 6alpha-hydroxylase | chenodiol + H+ + NADPH + O2 -> H2O + NADP+ + Hyocholic acid; gamma-Muricholate | cytosol | 1.14.13.97 | CYP3A4 | 10216279, 17263554
UDP-Glucuronosyltransferase (UGT) cytosolic (hyocholic acid) | UDP-glucuronate + Hyocholic acid; gamma-Muricholate -> UDP + Hyocholic acid-24glucuronide, HCA-24G | cytosol | 2.4.1.17 | UGT2A3 or UGT2B7 or UGT2A1 | 10529008, 8244999, 21995321, 23756265
UDP-Glucuronosyltransferase (UGT) cytosolic (hyocholic acid) | UDP-glucuronate + Hyocholic acid; gamma-Muricholate -> UDP + Hyocholic acid-6glucuronide, HCA-6G | cytosol | 2.4.1.17 | UGT2B4 or UGT2B7 | 10529008, 8244999, 23756265
MAR02889 | 3alpha,7alpha-dihydroxy-5beta-cholestan-26-al + H2O + NADP+ <-> 3alpha,7alpha-dihydroxy-5beta-cholestanate + 2 H+ + NADPH | cytosol | 5.3.3.8 | - | 9660774
3alpha,7alpha-Dihydroxy-5beta-cholestane:NAD+ oxidoreductase (B-specific) | 7alpha-hydroxy-5beta-cholestan-3-one + H+ + NADH -> 5beta-cholestane-3alpha,7alpha-diol + NAD+ | cytosol | 1.1.1.50 | AKR1C4 | 1554355, 1591235, 3459552
Propionyl Coenzyme A C2-Trimethyltridecanoyltransferase | CoA + O2 + 25(R)DHCA-CoA <-> H2O + propanoyl-CoA + chenodeoxycholoyl-CoA | mitochondria | 2.3.1.154 | SCP2 | 10706581
Palmitoyl Coenzyme A Hydrolase | H2O + chenodeoxycholoyl-CoA <-> CoA + H+ + chenodiol | mitochondria | 3.1.2.2 | ACOT7 or ACOT2 | 10817395, 10944470, 11454857, 11673457
MAR03799 | H2O + propanoyl-CoA -> CoA + H+ + propanoate | mitochondria | 3.1.2.2 | ACOT7 or ACOT2 or BAAT or ACOT4 or ACOT1 or ACOT6 or ACOT9 | 11013297, 11013297
MAR03217 | NADP+ + 5beta-cholestane-3alpha,7alpha,12alpha,24s,25-pentol <-> H+ + NADPH + 3alpha,7alpha,12alpha,25-tetrahydroxy-5beta-cholestane-24-one | cytosol | 1.11.1.7 | - | 10706592, 9931427
Aldehyde Dehydrogenase (NAD+) | 3alpha,7alpha,12alpha-trihydroxy-5beta-cholestanate + 2 H+ + NADH <-> H2O + NAD+ + 3alpha,7alpha,12alpha-trihydroxy-5beta-cholestan-27-al | endoplasmic reticulum | 1.2.1.3 | ALDH3A2 or ALDH3A1 | 1591235
3-dehydro-lithocholic acid formation | H+ + lithocholate + NADPH + O2 -> 2 H2O + NADP+ + 3-dehydro-Lithocholate | cytosol | 1.14.13.97 | CYP3A4 | 15708356, 17263554
UDP-Glucuronosyltransferase (UGT) (cholic acid) | cholate + UDP-glucuronate -> UDP + Cholic acid-24glucuronide, CA-24G | endoplasmic reticulum | 2.4.1.17 | UGT2A1 | 10529008, 8244999, 21995321, 23756265
UDP-Glucuronosyltransferase (UGT) (chenodeoxycholic acid) | chenodiol + UDP-glucuronate -> UDP + Chenodeoxycholic acid-24glucuronide, CDCA-24G | endoplasmic reticulum | 2.4.1.17 | UGT2A3 or UGT2A1 or UGT1A3 | 17058234, 23756265, 25210150
UDP-Glucuronosyltransferase (UGT) ER (chenodeoxycholic acid) | chenodiol + UDP-glucuronate -> UDP + Chenodeoxycholic acid-3glucuronide, CDCA-3G | endoplasmic reticulum | 2.4.1.17 | UGT2A3 or UGT2B7 or UGT2A1 | 17058234, 23756265, 25210150, 16749861, 10529008
UDP-Glucuronosyltransferase (UGT) (hyocholic acid) | UDP-glucuronate + Hyocholic acid; gamma-Muricholate -> UDP + Hyocholic acid-24glucuronide, HCA-24G | endoplasmic reticulum | 2.4.1.17 | UGT2A3 or UGT2B7 or UGT2A1 | 10529008, 8244999, 21995321, 23756265
UDP-Glucuronosyltransferase (UGT) ER (hyocholic acid) | UDP-glucuronate + Hyocholic acid; gamma-Muricholate -> UDP + Hyocholic acid-6glucuronide, HCA-6G | endoplasmic reticulum | 2.4.1.17 | UGT2B4 or UGT2B7 | 10529008, 8244999, 23756265
UDP-Glucuronosyltransferase (UGT) (hyodeoxycholic acid) | UDP-glucuronate + hyodeoxycholate -> H+ + UDP + Hyodeoxycholic acid-24glucuronide, HDCA-24G | endoplasmic reticulum | 2.4.1.17 | UGT2A3 or UGT2A1 or UGT1A3 | 10529008, 8244999, 21995321, 23756265
UDP-Glucuronosyltransferase (UGT) ER (hyodeoxycholic acid) | UDP-glucuronate + hyodeoxycholate -> H+ + UDP + Hyodeoxycholic acid-6glucuronide, HDCA-6G | endoplasmic reticulum | 2.4.1.17 | UGT2A3 or UGT2B4 or UGT2B7 or UGT2A1 | 10529008, 8244999, 23756265
UDP-Glucuronosyltransferase (UGT) cytosolic (lithocholic acid) | lithocholate + UDP-glucuronate -> UDP + Lithocholic acid-24glucuronide, CDCA-24G | cytosol | 2.4.1.17 | UGT2A3 or UGT2B7 or UGT2A1 or UGT1A3 | 17058234, 23756265, 25210150
UDP-Glucuronosyltransferase (UGT) ER (lithocholic acid) | lithocholate + UDP-glucuronate -> UDP + Lithocholic acid-24glucuronide, CDCA-24G | endoplasmic reticulum | 2.4.1.17 | UGT2A3 or UGT2B7 or UGT2A1 or UGT1A3 | 17058234, 23756265, 25210150
UDP-Glucuronosyltransferase (UGT) cytosolic (lithocholic acid) | lithocholate + UDP-glucuronate -> UDP + Lithocholic acid-3glucuronide, CDCA-3G | cytosol | 2.4.1.17 | UGT2A3 or UGT2B7 or UGT2A1 | 17058234, 23756265, 25210150, 16749861, 10529008, 21995321
UDP-Glucuronosyltransferase (UGT) ER (lithocholic acid) | lithocholate + UDP-glucuronate -> UDP + Lithocholic acid-3glucuronide, CDCA-3G | endoplasmic reticulum | 2.4.1.17 | UGT2A3 or UGT2B7 or UGT2A1 | 17058234, 23756265, 25210150, 16749861, 10529008, 21995321
Lithocholic acid sulfotransferase | lithocholate + PAPS -> H+ + PAP + Lithocholic acid 3-sulfate | cytosol | 2.8.2.14 | SULT2A1 | 16949895, 19131563, 25210150
Taurodeoxycholic acid sulfotransferase | PAPS + taurodeoxycholate -> H+ + PAP + Taurodeoxycholic acid 3-sulfate | cytosol | 2.8.2.14 | SULT2A1 | 16949895, 19131563, 25210150
MAR10080 | ATP + CoA + alpha-muricholic acid -> AMP + PPi + alpha-muricholoyl-CoA | cytosol | - | - | 17404808, 19498215
MAR10092 | H2O + alpha-muricholoyl-CoA -> CoA + H+ + alpha-muricholic acid | cytosol | - | - | 12810727, 6884990
MAR10094 | ATP + CoA + beta-muricholic acid -> AMP + PPi + beta-muricholoyl-CoA | cytosol | 6.2.1.7 | - | 12810727, 6884990
MAR10095 | H2O + beta-muricholoyl-CoA -> CoA + H+ + beta-muricholic acid | cytosol | - | - | 12810727, 6884990
MAR10097 | ATP + CoA + omega-muricholic acid -> AMP + PPi + omega-muricholoyl-CoA | cytosol | 6.2.1.7 | - | 12810727, 6884990
MAR10098 | H2O + omega-muricholoyl-CoA -> CoA + H+ + omega-muricholic acid | cytosol | - | - | 12810727, 6884990
MAR10105 | ATP + CoA + hyocholic acid -> AMP + PPi + hyocholoyl-CoA | cytosol | 6.2.1.7 | - | 12810727, 6884990
MAR10106 | H2O + hyocholoyl-CoA -> CoA + H+ + hyocholic acid | cytosol | - | - | 12810727, 6884990
MAR10108 | glycine + hyocholoyl-CoA -> CoA + H+ + glycohyocholic acid | cytosol | - | - | 12810727, 6884990
MAR10111 | ATP + CoA + dehydrocholic acid -> AMP + PPi + dehydrocholoyl-CoA | cytosol | 6.2.1.7 | - | 12810727, 6884990
MAR10112 | H2O + dehydrocholoyl-CoA -> CoA + H+ + dehydrocholic acid | cytosol | - | - | 12810727, 6884990
MAR10114 | glycine + dehydrocholoyl-CoA -> CoA + H+ + glycodehydrocholic acid | cytosol | - | - | 12810727, 6884990